One subsystem of complete metabolite info (LewisLabUCSD/celegans_reconciliation), a genome-scale metabolic model of an organism or community that the file does not name: 7 reactions and 4 genes.

- ATP [cytosol] + AMP [nucleus] => H+ [mitochondrion] + 2 ADP [nucleus]. adenylate kinase (EC 2.7.4.3), encoded by (F38B2.4) or (let-754). PMID 7906398. proteins: F38B2.4, C29E4.8
- ATP [extracellular space] + AMP [extracellular space] => H+ [cytosol] + 2 ADP [extracellular space]. adenylate kinase (EC 2.7.4.3), encoded by (ZK673.2) or (F38B2.4) or (let-754). PMID 7906398. proteins: ZK673.2, F38B2.4, C29E4.8
- ATP [mitochondrion] + AMP [mitochondrion] => H+ [cytosol] + 2 ADP [mitochondrion]. adenylate kinase (EC 2.7.4.3), encoded by let-754. PMID 7906398. proteins: C29E4.8
- ATP [cytosol] + AMP [nucleus] => H+ [mitochondrion] + 2 ADP [nucleus]. Adenylate kinase (EC 2.7.4.3), encoded by (let-754) or (F38B2.4). PMID 7906398. proteins: C29E4.8, F38B2.4
- ATP [extracellular space] + AMP [extracellular space] => H+ [cytosol] + 2 ADP [extracellular space]. Adenylate kinase (EC 2.7.4.3), encoded by (ZK673.2) or (let-754) or (F38B2.4). PMID 7906398. proteins: ZK673.2, C29E4.8, F38B2.4
- ATP [extracellular space] + GMP [cytosol] <=> H+ [cytosol] + ADP [extracellular space] + GDP [extracellular space]. Guanylate kinase (EC 2.7.4.8), encoded by T03F1.8. proteins: MONOMER909-4619
- ATP [cytosol] + GMP [cytosol] <=> H+ [mitochondrion] + ADP [nucleus] + GDP [cytosol]. Guanylate kinase (EC 2.7.4.8), encoded by T03F1.8. proteins: MONOMER909-4619

Subsystem: purine metabolism, purine and pyrimidine metabolism